# phospholipid biosynthesis CL(16:1(9Z)/16:1(9Z)/19:0cycv8c/17:0cycw7c) (PW001555)

Organism: Escherichia coli K-12 MG1655
Source: ECMDB

## Proteins
1-acyl-sn-glycerol-3-phosphate acyltransferase (plsC, b3018, P26647); Acyl carrier protein (acpP, b1094, P0A6A8); CDP-diacylglycerol--glycerol-3-phosphate 3-phosphatidyltransferase (pgsA, b1912, P0ABF8); CDP-diacylglycerol--serine O-phosphatidyltransferase (pssA, b2585, P23830); Cardiolipin synthase C (clsC, b1046, P75919); Glycerol-3-phosphate acyltransferase (plsB, b4041, P0A7A7); Glycerol-3-phosphate dehydrogenase [NAD(P)+] (gpsA, b3608, P0A6S7); Phosphatidate cytidylyltransferase (cdsA, b0175, P0ABG1); Phosphatidylglycerophosphatase A (pgpA, b0418, P18200); Phosphatidylglycerophosphatase B (pgpB, b1278, P0A924); Phosphatidylserine decarboxylase proenzyme (psd, b4160, P0A8K1)

## Metabolites
CDP-DG(19:1(9Z)/18:1(9Z)); CL(16:1(9Z)/16:1(9Z)/19:0cycv8c/17:0cycw7c); Carbon dioxide; Coenzyme A; Cytidine monophosphate; Cytidine triphosphate; DG(19:1(9Z)/18:1(9Z)/0:0); Dihydroxyacetone phosphate; Ethanolamine; Glycerol 3-phosphate; Hydrogen ion; L-Serine; LPA(18:1(9Z)/0:0); NADP; NADPH; Octadecenoyl-CoA (N-C18:1CoA); PE(17:0cycw7c/19:iso); PG(16:1(9Z)/16:1(9Z)); PGP(14:0/14:0); PGP(16:1(9Z)/16:1(9Z)); PS(17:0cycw7c/19:iso); PS(19:0/17:0); Phosphate; Pyrophosphate; Stearoyl-CoA; Water

## Reactions of these enzymes among the pathway's metabolites
1. Dihydroxyacetone phosphate + Hydrogen Ion + NADPH => NADP + Glycerol 3-phosphate; enzyme: Glycerol-3-phosphate dehydrogenase [NAD(P)+] (gpsA)
2. DG(19:1(9Z)/18:1(9Z)/0:0) + Hydrogen Ion + Cytidine triphosphate => Pyrophosphate + CDP-DG(19:1(9Z)/18:1(9Z)); enzyme: Phosphatidate cytidylyltransferase (cdsA)
3. CDP-DG(19:1(9Z)/18:1(9Z)) + Glycerol 3-phosphate => PGP(14:0/14:0) + Cytidine monophosphate + Hydrogen Ion; enzyme: CDP-diacylglycerol--glycerol-3-phosphate 3-phosphatidyltransferase (pgsA)
4. CDP-DG(19:1(9Z)/18:1(9Z)) + L-Serine => Cytidine monophosphate + Hydrogen Ion + PS(19:0/17:0); enzyme: CDP-diacylglycerol--serine O-phosphatidyltransferase (pssA)
5. Water + PGP(16:1(9Z)/16:1(9Z)) => Phosphate + PG(16:1(9Z)/16:1(9Z)); enzyme: Phosphatidylglycerophosphatase A (pgpA), Phosphatidylglycerophosphatase B (pgpB)